A KEGG organism pathway
Organism: Staphylococcus haemolyticus JCSC1435 (Prokaryotes > Bacteria > Bacilli > Staphylococcus)
The steps and any description are KEGG's general ones. This genome's genes are matched to them by orthology.

## Reaction sequence 1
Step 1: beta-D-Glucose 6-phosphate => D-Glucono-1,5-lactone 6-phosphate. beta-D-Glucose 6-phosphate + NADP+ <=> D-Glucono-1,5-lactone 6-phosphate + NADPH + H+ (R02736, EC 1.1.1.363, 1.1.1.49). Catalysed by glucose-6-phosphate 1-dehydrogenase: SH1411. Alternatively: beta-D-Glucose 6-phosphate + NAD+ <=> D-Glucono-1,5-lactone 6-phosphate + NADH + H+ (R10907, EC 1.1.1.363). Catalysed by glucose-6-phosphate 1-dehydrogenase: SH1411.
Step 2: D-Glucono-1,5-lactone 6-phosphate => 6-Phospho-D-gluconate. D-Glucono-1,5-lactone 6-phosphate + H2O <=> 6-Phospho-D-gluconate (R02035, EC 3.1.1.31). Catalysed by 6-phosphogluconolactonase: unnamed protein product (SH1032).
Step 3: 6-Phospho-D-gluconate => D-Ribulose 5-phosphate. 6-Phospho-D-gluconate + NADP+ <=> D-Ribulose 5-phosphate + CO2 + NADPH + H+ (R01528, EC 1.1.1.44). Catalysed by 6-phosphogluconate dehydrogenase: gnd (SH1406). Alternatively: 6-Phospho-D-gluconate + NAD+ <=> D-Ribulose 5-phosphate + CO2 + NADH + H+ (R10221, EC 1.1.1.343). Catalysed by 6-phosphogluconate dehydrogenase: gnd.
Step 4: D-Ribulose 5-phosphate <=> D-Xylulose 5-phosphate (R01529, EC 5.1.3.1). Catalysed by ribulose-phosphate 3-epimerase: cfxE (SH1693).
Step 5: From the product of step 3: D-Ribulose 5-phosphate <=> D-Ribose 5-phosphate. D-Ribose 5-phosphate <=> D-Ribulose 5-phosphate (R01056, EC 5.3.1.6). Catalysed by ribose 5-phosphate isomerase A: unnamed protein product (SH0720).
Step 6: D-Ribose 5-phosphate + D-Xylulose 5-phosphate <=> Sedoheptulose 7-phosphate + D-Glyceraldehyde 3-phosphate. Sedoheptulose 7-phosphate + D-Glyceraldehyde 3-phosphate <=> D-Ribose 5-phosphate + D-Xylulose 5-phosphate (R01641, EC 2.2.1.1). Catalysed by transketolase: tkt (SH1565).
Step 7: Sedoheptulose 7-phosphate + D-Glyceraldehyde 3-phosphate <=> D-Erythrose 4-phosphate + D-Fructose 6-phosphate (R08575, EC 2.2.1.2). Catalysed by transaldolase: unnamed protein product (SH1145).
Step 8: D-Erythrose 4-phosphate + D-Xylulose 5-phosphate <=> D-Fructose 6-phosphate + D-Glyceraldehyde 3-phosphate. D-Fructose 6-phosphate + D-Glyceraldehyde 3-phosphate <=> D-Erythrose 4-phosphate + D-Xylulose 5-phosphate (R01067, EC 2.2.1.1). Catalysed by transketolase: tkt.
Step 9: D-Fructose 6-phosphate <=> alpha-D-Glucose 6-phosphate. alpha-D-Glucose 6-phosphate <=> D-Fructose 6-phosphate (R13199, EC 5.3.1.9). Catalysed by glucose-6-phosphate isomerase: pgi (SH1988).
Step 10: alpha-D-Glucose 6-phosphate <=> beta-D-Glucose 6-phosphate (R02739, EC 5.3.1.9). Catalysed by glucose-6-phosphate isomerase: pgi.

## Reaction sequence 2
Step 1: alpha-D-Glucose => alpha-D-Glucose 6-phosphate. ATP + alpha-D-Glucose <=> ADP + alpha-D-Glucose 6-phosphate (R01786, EC 2.7.1.2). Catalysed by glucokinase: glcK (SH1369).
Step 2: alpha-D-Glucose 6-phosphate <=> D-Fructose 6-phosphate. Reaction R13199 (pgi), as in step 9 of reaction sequence 1.
Step 3: D-Fructose 6-phosphate => D-Fructose 1,6-bisphosphate. ATP + D-Fructose 6-phosphate <=> ADP + D-Fructose 1,6-bisphosphate (R00756, EC 2.7.1.11). Catalysed by 6-phosphofructokinase 1: pfk (SH1226).
Step 4: D-Fructose 1,6-bisphosphate <=> Glycerone phosphate + D-Glyceraldehyde 3-phosphate (R01068, EC 4.1.2.13). Catalysed by fructose-bisphosphate aldolase, class I: unnamed protein product (SH0450); fructose-bisphosphate aldolase, class II: fbaA (SH0910).
Step 5: Glycerone phosphate <=> D-Glyceraldehyde 3-phosphate. D-Glyceraldehyde 3-phosphate <=> Glycerone phosphate (R01015, EC 5.3.1.1). Catalysed by triosephosphate isomerase (TIM): tpiA (SH2111).
Step 6: D-Glyceraldehyde 3-phosphate <=> 3-Phospho-D-glyceroyl phosphate. D-Glyceraldehyde 3-phosphate + Orthophosphate + NAD+ <=> 3-Phospho-D-glyceroyl phosphate + NADH + H+ (R01061, EC 1.2.1.12, 1.2.1.59). Catalysed by glyceraldehyde 3-phosphate dehydrogenase (phosphorylating): gap (SH2113); glyceraldehyde-3-phosphate dehydrogenase (NAD(P)+) (phosphorylating): gapB (SH1238). Alternatively: D-Glyceraldehyde 3-phosphate + Orthophosphate + NADP+ <=> 3-Phospho-D-glyceroyl phosphate + NADPH + H+ (R01063, EC 1.2.1.59). Catalysed by glyceraldehyde-3-phosphate dehydrogenase (NAD(P)+) (phosphorylating): gapB.
Step 7: 3-Phospho-D-glyceroyl phosphate <=> 3-Phospho-D-glycerate. ATP + 3-Phospho-D-glycerate <=> ADP + 3-Phospho-D-glyceroyl phosphate (R01512, EC 2.7.2.3). Catalysed by phosphoglycerate kinase: pgk (SH2112).
Step 8: 3-Phospho-D-glycerate <=> 2-Phospho-D-glycerate. 2-Phospho-D-glycerate <=> 3-Phospho-D-glycerate (R01518, EC 5.4.2.11, 5.4.2.12). Catalysed by 2,3-bisphosphoglycerate-dependent phosphoglycerate mutase: gpmA (SH0636), unnamed protein product (SH2595); 2,3-bisphosphoglycerate-independent phosphoglycerate mutase: gpmI (SH2110).
Step 9: 2-Phospho-D-glycerate <=> Phosphoenolpyruvate. 2-Phospho-D-glycerate <=> Phosphoenolpyruvate + H2O (R00658, EC 4.2.1.11). Catalysed by enolase 1/2/3: eno (SH2109).
Step 10: Phosphoenolpyruvate => Pyruvate. ATP + Pyruvate <=> ADP + Phosphoenolpyruvate (R00200, EC 2.7.1.40). Catalysed by pyruvate kinase: pykA (SH1227).

## Reaction sequence 3
Step 1: Acetyl-CoA + Oxaloacetate <=> Citrate. Citrate + CoA <=> Acetyl-CoA + H2O + Oxaloacetate (R00351, EC 2.3.3.1, 2.3.3.5). Catalysed by citrate synthase: citZ (SH1230).
Step 2: Citrate => Isocitrate. Citrate <=> cis-Aconitate + H2O (R01325, EC 4.2.1.3). Catalysed by aconitate hydratase: citB (SH1558). Then: Isocitrate <=> cis-Aconitate + H2O (R01900, EC 4.2.1.3). Catalysed by aconitate hydratase: citB. Alternatively: Citrate <=> Isocitrate (R01324, EC 4.2.1.3). Catalysed by aconitate hydratase: citB.
Step 3: Isocitrate => 2-Oxoglutarate. Isocitrate + NADP+ <=> Oxalosuccinate + NADPH + H+ (R01899, EC 1.1.1.42). Catalysed by isocitrate dehydrogenase: citC (SH1231). Then: Oxalosuccinate <=> 2-Oxoglutarate + CO2 (R00268, EC 1.1.1.42). Catalysed by isocitrate dehydrogenase: citC. Alternatively: Isocitrate + NADP+ <=> 2-Oxoglutarate + CO2 + NADPH + H+ (R00267, EC 1.1.1.42). Catalysed by isocitrate dehydrogenase: citC.
Step 4: 2-Oxoglutarate + Enzyme N6-(lipoyl)lysine => [Dihydrolipoyllysine-residue succinyltransferase] S-succinyldihydrolipoyllysine. 2-Oxoglutarate + Thiamin diphosphate <=> 3-Carboxy-1-hydroxypropyl-ThPP + CO2 (R00621, EC 1.2.4.2). Catalysed by 2-oxoglutarate dehydrogenase E1 component: odhA (SH1492). Then: 3-Carboxy-1-hydroxypropyl-ThPP + Enzyme N6-(lipoyl)lysine <=> [Dihydrolipoyllysine-residue succinyltransferase] S-succinyldihydrolipoyllysine + Thiamin diphosphate (R03316, EC 1.2.4.2). Catalysed by 2-oxoglutarate dehydrogenase E1 component: odhA. Alternatively: 2-Oxoglutarate + Enzyme N6-(lipoyl)lysine <=> [Dihydrolipoyllysine-residue succinyltransferase] S-succinyldihydrolipoyllysine + CO2 (R01700, EC 1.2.4.2). Catalysed by 2-oxoglutarate dehydrogenase E1 component: odhA.
Step 5: [Dihydrolipoyllysine-residue succinyltransferase] S-succinyldihydrolipoyllysine => Succinyl-CoA + Enzyme N6-(dihydrolipoyl)lysine. Succinyl-CoA + Enzyme N6-(dihydrolipoyl)lysine <=> CoA + [Dihydrolipoyllysine-residue succinyltransferase] S-succinyldihydrolipoyllysine (R02570, EC 2.3.1.61). Catalysed by 2-oxoglutarate dehydrogenase E2 component (dihydrolipoamide succinyltransferase): odhB (SH1493).
Step 6: Enzyme N6-(dihydrolipoyl)lysine => Enzyme N6-(lipoyl)lysine. Enzyme N6-(dihydrolipoyl)lysine + NAD+ <=> Enzyme N6-(lipoyl)lysine + NADH + H+ (R07618, EC 1.8.1.4). Catalysed by dihydrolipoyl dehydrogenase: unnamed protein product (SH0223), unnamed protein product (SH0227), SH1397, pdhD (SH1856).
  Alternative to steps 4-5: 2-Oxoglutarate <=> Succinyl-CoA. 2 Reduced ferredoxin + Succinyl-CoA + CO2 + 2 H+ <=> 2 Oxidized ferredoxin + 2-Oxoglutarate + CoA (R01197, EC 1.2.7.11, 1.2.7.3). Catalysed by 2-oxoglutarate/2-oxoacid ferredoxin oxidoreductase subunit alpha: unnamed protein product (SH1624); 2-oxoglutarate/2-oxoacid ferredoxin oxidoreductase subunit beta: unnamed protein product (SH1623).
Step 7: Succinyl-CoA <=> Succinate. ATP + Succinate + CoA <=> ADP + Orthophosphate + Succinyl-CoA (R00405, EC 6.2.1.5). Catalysed by succinyl-CoA synthetase alpha subunit: sucD (SH1667); succinyl-CoA synthetase beta subunit: sucC (SH1668).
Step 8: Succinate <=> Fumarate. Quinone + Succinate <=> Hydroquinone + Fumarate (R02164, EC 1.3.5.1). Catalysed by succinate dehydrogenase flavoprotein subunit: sdhA (SH1813); succinate dehydrogenase iron-sulfur subunit: sdhB (SH1812); succinate dehydrogenase cytochrome b subunit: sdhC (SH1814).
Step 9: Fumarate <=> (S)-Malate. (S)-Malate <=> Fumarate + H2O (R01082, EC 4.2.1.2). Catalysed by fumarate hydratase, class II: citG (SH1111).
Step 10: (S)-Malate => Oxaloacetate. (S)-Malate + Quinone <=> Oxaloacetate + Hydroquinone (R00361, EC 1.1.5.4). Catalysed by malate dehydrogenase (quinone): mqo (SH0443), unnamed protein product (SH0693).

## Reaction sequence 4
Step 1: D-Ribulose 5-phosphate + Formaldehyde <=> D-arabino-Hex-3-ulose 6-phosphate (R05338, EC 4.1.2.43). Catalysed by 3-hexulose-6-phosphate synthase: unnamed protein product (SH2420).
Step 2: D-arabino-Hex-3-ulose 6-phosphate <=> D-Fructose 6-phosphate (R05339, EC 5.3.1.27). Catalysed by 6-phospho-3-hexuloisomerase: unnamed protein product (SH2419).
Step 3: D-Fructose 6-phosphate => D-Fructose 1,6-bisphosphate. Reaction R00756 (pfk), as in step 3 of reaction sequence 2.
Step 4: D-Fructose 1,6-bisphosphate <=> D-Glyceraldehyde 3-phosphate. Reaction R01068 (unnamed protein product, fbaA), as in step 4 of reaction sequence 2.

## Reaction sequence 5
Step 1: Glycine + Lipoylprotein <=> [Protein]-S8-aminomethyldihydrolipoyllysine + CO2 (R03425, EC 1.4.4.2). Catalysed by glycine cleavage system P protein (glycine dehydrogenase) subunit 1: SH1380; glycine cleavage system P protein (glycine dehydrogenase) subunit 2: SH1381.
Step 2: [Protein]-S8-aminomethyldihydrolipoyllysine + Tetrahydrofolate <=> Dihydrolipoylprotein + 5,10-Methylenetetrahydrofolate + Ammonia (R04125, EC 2.1.2.10). Catalysed by glycine cleavage system T protein (aminomethyltransferase): unnamed protein product (SH1379).
Step 3: Dihydrolipoylprotein => Lipoylprotein. Dihydrolipoylprotein + NAD+ <=> Lipoylprotein + NADH + H+ (R03815, EC 1.8.1.4). Catalysed by dihydrolipoyl dehydrogenase: unnamed protein product, SH1397, pdhD.
Step 4: From the substrate of step 2: Glycine + Tetrahydrofolate => Ammonia + 5,10-Methylenetetrahydrofolate. Glycine + Tetrahydrofolate + NAD+ <=> 5,10-Methylenetetrahydrofolate + Ammonia + CO2 + NADH + H+ (R01221, EC 1.4.1.27). Catalysed by glycine cleavage system P protein (glycine dehydrogenase) subunit 1: SH1380; glycine cleavage system P protein (glycine dehydrogenase) subunit 2: SH1381; dihydrolipoyl dehydrogenase: unnamed protein product, SH1397, pdhD; glycine cleavage system T protein (aminomethyltransferase): unnamed protein product; glycine cleavage system H protein: unnamed protein product (SH2051).

## Reaction sequence 6
Step 1: L-Serine => O-Acetyl-L-serine. L-Serine + Acetyl-CoA <=> O-Acetyl-L-serine + CoA (R00586, EC 2.3.1.30). Catalysed by serine O-acetyltransferase: cysE (SH2480).
Step 2: O-Acetyl-L-serine + Hydrogen sulfide => L-Cysteine. O-Acetyl-L-serine + Hydrogen sulfide <=> L-Cysteine + Acetate (R00897, EC 2.5.1.47). Catalysed by cysteine synthase: cysK (SH2497).

## Reaction sequence 7
Step 1: Acetyl-CoA <=> Acetyl phosphate. Acetyl-CoA + Orthophosphate <=> CoA + Acetyl phosphate (R00230, EC 2.3.1.8). Catalysed by phosphate acetyltransferase: pta (SH2404).
Step 2: Acetyl phosphate <=> Acetate. ATP + Acetate <=> ADP + Acetyl phosphate (R00315, EC 2.7.2.1). Catalysed by acetate kinase: unnamed protein product (SH1214).

## Reaction sequence 8 (genes listed for only part of it)
Step 1: Acetyl-CoA <=> Pyruvate. 2 Reduced ferredoxin + Acetyl-CoA + CO2 + 2 H+ <=> 2 Oxidized ferredoxin + Pyruvate + CoA (R01196, EC 1.2.7.11). Catalysed by 2-oxoglutarate/2-oxoacid ferredoxin oxidoreductase subunit alpha: unnamed protein product; 2-oxoglutarate/2-oxoacid ferredoxin oxidoreductase subunit beta: unnamed protein product.
Step 2: Pyruvate => Phosphoenolpyruvate. ATP + Pyruvate + Orthophosphate <=> AMP + Phosphoenolpyruvate + Diphosphate (R00206, EC 2.7.9.1). Catalysed by pyruvate, orthophosphate dikinase: ppsA (SH0441).
Step 3: Phosphoenolpyruvate => Oxaloacetate. Reaction R00345. No gene is listed for this step.
  Alternative to steps 2-3: Pyruvate => Oxaloacetate. ATP + Pyruvate + HCO3- <=> ADP + Orthophosphate + Oxaloacetate (R00344, EC 6.4.1.1). Catalysed by pyruvate carboxylase: pycA (SH1838).
Step 4: Oxaloacetate <=> (S)-Malate. Reaction R00342. No gene is listed for this step.
Step 5: (S)-Malate <=> Fumarate. Reaction R01082 (citG), as in step 9 of reaction sequence 3.
Step 6: Fumarate <=> Succinate. Reaction R02164 (sdhA, sdhB, sdhC), as in step 8 of reaction sequence 3.
Step 7: Succinate <=> Succinyl-CoA. Reaction R00405 (sucD, sucC), as in step 7 of reaction sequence 3.
Step 8: Succinyl-CoA <=> 2-Oxoglutarate. Reaction R01197 (unnamed protein product), as in the alternative to steps 4-5 of reaction sequence 3.
Step 9: 2-Oxoglutarate <=> Isocitrate. Reaction R00267 (citC), as in step 3 of reaction sequence 3.
Step 10: Isocitrate => cis-Aconitate. Reaction R01900 (citB), as in step 2 of reaction sequence 3.
Step 11: cis-Aconitate => Citrate. Reaction R01325 (citB), as in step 2 of reaction sequence 3.
Step 12: Citrate => (3S)-Citryl-CoA. Reaction R01322. No gene is listed for this step.
Step 13: (3S)-Citryl-CoA => Oxaloacetate + Acetyl-CoA. Reaction R00354. No gene is listed for this step.

## Reaction sequence 9 (genes listed for only part of it)
Step 1: D-Gluconic acid => 2-Dehydro-3-deoxy-D-gluconate. Reaction R01538. No gene is listed for this step.
Step 2: 2-Dehydro-3-deoxy-D-gluconate => 2-Dehydro-3-deoxy-6-phospho-D-gluconate. ATP + 2-Dehydro-3-deoxy-D-gluconate <=> ADP + 2-Dehydro-3-deoxy-6-phospho-D-gluconate (R01541, EC 2.7.1.45). Catalysed by 2-dehydro-3-deoxygluconokinase: unnamed protein product (SH2650).
Step 3: 2-Dehydro-3-deoxy-6-phospho-D-gluconate <=> D-Glyceraldehyde 3-phosphate + Pyruvate (R05605, EC 4.1.2.14). Catalysed by 2-dehydro-3-deoxyphosphogluconate aldolase / (4S)-4-hydroxy-2-oxoglutarate aldolase: unnamed protein product (SH2651).
Step 4: D-Glyceraldehyde 3-phosphate <=> 3-Phospho-D-glyceroyl phosphate. Reaction R01061 (gap, gapB), as in step 6 of reaction sequence 2. Alternatively: Reaction R01063 (gapB), as in step 6 of reaction sequence 2.
Step 5: 3-Phospho-D-glyceroyl phosphate <=> 3-Phospho-D-glycerate. Reaction R01512 (pgk), as in step 7 of reaction sequence 2.

## Further reactions
  Acetyl-CoA => Malonyl-CoA. ATP + Acetyl-CoA + HCO3- <=> ADP + Orthophosphate + Malonyl-CoA (R00742, EC 6.4.1.2). Catalysed by acetyl-CoA carboxylase, biotin carboxylase subunit: unnamed protein product (SH1313), accC (SH1389); acetyl-CoA carboxylase carboxyl transferase subunit alpha: accA (SH1225); acetyl-CoA carboxylase carboxyl transferase subunit beta: accB (SH1224); acetyl-CoA carboxylase biotin carboxyl carrier protein: unnamed protein product (SH1312), accB (SH1388).
  Acetoacetyl-CoA <=> Acetyl-CoA. 2 Acetyl-CoA <=> CoA + Acetoacetyl-CoA (R00238, EC 2.3.1.9). Catalysed by acetyl-CoA C-acetyltransferase: mvaC (SH0510), SH2417.
  D-Erythrose 4-phosphate + Glycerone phosphate => Sedoheptulose 1,7-bisphosphate. Sedoheptulose 1,7-bisphosphate <=> Glycerone phosphate + D-Erythrose 4-phosphate (R01829, EC 4.1.2.13). Catalysed by fructose-bisphosphate aldolase, class I: unnamed protein product; fructose-bisphosphate aldolase, class II: fbaA.
  Hydrogen peroxide => Oxygen. 2 Hydrogen peroxide <=> Oxygen + 2 H2O (R00009, EC 1.11.1.6). Catalysed by catalase: katA (SH1573).
  Glycine => L-Serine. 5,10-Methylenetetrahydrofolate + Glycine + H2O <=> Tetrahydrofolate + L-Serine (R00945, EC 2.1.2.1). Catalysed by glycine hydroxymethyltransferase: glyA (SH0922).
  (S)-Malate <=> Pyruvate. (S)-Malate + NAD+ <=> Pyruvate + CO2 + NADH + H+ (R00214, EC 1.1.1.38). Catalysed by malate dehydrogenase (oxaloacetate-decarboxylating): unnamed protein product (SH1223).
  Acetate => Acetyl-CoA. ATP + Acetate + CoA <=> AMP + Diphosphate + Acetyl-CoA (R00235, EC 6.2.1.1). Catalysed by acetyl-CoA synthetase: acs (SH0436), acsA (SH1189).
  Formate + Tetrahydrofolate => 10-Formyltetrahydrofolate. Tetrahydrofolate + Formate + ATP <=> ADP + Orthophosphate + 10-Formyltetrahydrofolate (R00943, EC 6.3.4.3). Catalysed by formate--tetrahydrofolate ligase: fhs (SH1190).
  10-Formyltetrahydrofolate => 5,10-Methenyltetrahydrofolate. 5,10-Methenyltetrahydrofolate + H2O <=> 10-Formyltetrahydrofolate + H+ (R01655, EC 3.5.4.9). Catalysed by methylenetetrahydrofolate dehydrogenase (NADP+) / methenyltetrahydrofolate cyclohydrolase: folD (SH1894).
  5,10-Methenyltetrahydrofolate => 5,10-Methylenetetrahydrofolate. 5,10-Methylenetetrahydrofolate + NADP+ <=> 5,10-Methenyltetrahydrofolate + NADPH (R01220, EC 1.5.1.5). Catalysed by methylenetetrahydrofolate dehydrogenase (NADP+) / methenyltetrahydrofolate cyclohydrolase: folD.
  Oxaloacetate => Phosphoenolpyruvate. ATP + Oxaloacetate <=> ADP + Phosphoenolpyruvate + CO2 (R00341, EC 4.1.1.49). Catalysed by phosphoenolpyruvate carboxykinase (ATP): pckA (SH1137).
  3-Phospho-D-glycerate => 3-Phosphonooxypyruvate. 3-Phospho-D-glycerate + NAD+ <=> 3-Phosphonooxypyruvate + NADH + H+ (R01513, EC 1.1.1.95). Catalysed by D-3-phosphoglycerate dehydrogenase / 2-oxoglutarate reductase: serA (SH1200).
  D-Ribose 5-phosphate <=> 5-Phospho-alpha-D-ribose 1-diphosphate. ATP + D-Ribose 5-phosphate <=> AMP + 5-Phospho-alpha-D-ribose 1-diphosphate (R01049, EC 2.7.6.1). Catalysed by ribose-phosphate pyrophosphokinase: prs (SH2511).
  (Z)-But-2-ene-1,2,3-tricarboxylate <=> (2S,3R)-3-Hydroxybutane-1,2,3-tricarboxylate. (2S,3R)-3-Hydroxybutane-1,2,3-tricarboxylate <=> (Z)-But-2-ene-1,2,3-tricarboxylate + H2O (R04425, EC 4.2.1.99). Catalysed by aconitate hydratase A / 2-methylisocitrate dehydratase: citB.
  Pyruvate => Acetyl-CoA. Pyruvate + CoA + NAD+ <=> Acetyl-CoA + CO2 + NADH + H+ (R00209, EC 1.2.1.104). Catalysed by pyruvate dehydrogenase E1 component subunit alpha: SH1859; pyruvate dehydrogenase E1 component subunit beta: phdB (SH1858); dihydrolipoyl dehydrogenase: unnamed protein product, SH1397, pdhD; pyruvate dehydrogenase E2 component (dihydrolipoyllysine-residue acetyltransferase): unnamed protein product (SH0226), pdhC (SH1857).
  2-Oxoglutarate => Succinyl-CoA. 2-Oxoglutarate + CoA + NAD+ <=> Succinyl-CoA + CO2 + NADH + H+ (R08549, EC 1.2.1.105). Catalysed by 2-oxoglutarate dehydrogenase E1 component: odhA; dihydrolipoyl dehydrogenase: unnamed protein product, SH1397, pdhD; 2-oxoglutarate dehydrogenase E2 component (dihydrolipoamide succinyltransferase): odhB.
  alpha-D-Glucose 6-phosphate <=> beta-D-Fructose 6-phosphate (R02740, EC 5.3.1.9). Catalysed by glucose-6-phosphate isomerase: pgi.
  L-Serine => Ammonia + Pyruvate. L-Serine <=> Pyruvate + Ammonia (R00220, EC 4.3.1.17, 4.3.1.19). Catalysed by L-serine dehydratase: unnamed protein product (SH0538), unnamed protein product (SH0539); threonine dehydratase: ilvA (SH0972).
  Ammonia => Carbamoyl phosphate. ATP + Ammonia + HCO3- <=> ADP + Carbamoyl phosphate + H2O (R00150, EC 2.7.2.2). Catalysed by carbamate kinase: unnamed protein product (SH0259).
  Formate => CO2. Formate + NAD+ <=> H+ + CO2 + NADH (R00519, EC 1.17.1.9). Catalysed by formate dehydrogenase major subunit: unnamed protein product (SH0748).
  D-Gluconic acid => 6-Phospho-D-gluconate. ATP + D-Gluconic acid <=> ADP + 6-Phospho-D-gluconate (R01737, EC 2.7.1.12). Catalysed by gluconokinase: gntK (SH0575).
  Links beta-D-Glucose and D-Glucono-1,5-lactone. beta-D-Glucose + NAD+ <=> D-Glucono-1,5-lactone + NADH + H+ (R01520, EC 1.1.1.47). Catalysed by glucose 1-dehydrogenase: unnamed protein product (SH0795).
  Links beta-D-Glucose and D-Glucono-1,5-lactone. beta-D-Glucose + NADP+ <=> D-Glucono-1,5-lactone + NADPH + H+ (R01521, EC 1.1.1.47). Catalysed by glucose 1-dehydrogenase: unnamed protein product.

This pathway is Carbon metabolism - Staphylococcus haemolyticus JCSC1435.
KEGG pathway sha01200
Class: Pathway map

## Modules complete in this genome
  Cysteine biosynthesis, serine => cysteine (M00021)
  Formaldehyde assimilation, ribulose monophosphate pathway (M00345)
  Citrate cycle, first carbon oxidation, oxaloacetate => 2-oxoglutarate (M00010)
  Citrate cycle, second carbon oxidation, 2-oxoglutarate => oxaloacetate (M00011)
  Glycolysis, core module involving three-carbon compounds (M00002)
  Pentose phosphate pathway (Pentose phosphate cycle) (M00004)
  PRPP biosynthesis, ribose-5P => PRPP (M00005)
  Pentose phosphate pathway, oxidative phase, glucose-6P => ribulose-5P (M00006)
  Glycolysis (Embden-Meyerhof pathway), glucose => pyruvate (M00001)
  Pentose phosphate pathway, non-oxidative phase, fructose-6P => ribose-5P (M00007)
  Citrate cycle (TCA cycle, Krebs cycle) (M00009)
  Glycine cleavage system (M00621)
  Phosphate acetyltransferase-acetate kinase pathway, acetyl-CoA => acetate (M00579)
  Pentose phosphate pathway, archaea, fructose-6P => ribose-5P (M00580)
  Pyruvate oxidation, pyruvate => acetyl-CoA (M00307)
